One subsystem of SRR9205976.asm1 (Gibbons-Lab/2021_microbiome_course_data), a genome-scale metabolic model of an organism or community that the file does not name: 3 reactions and 4 genes.
The model file names no subsystems; reactions are grouped by the subsystem or pathway that their identifiers have in BiGG, VMH, KEGG or MetaCyc, so a group may be only a fragment of its pathway.

1. Acid phosphatase (FMN), EC 3.1.3.102, 3.1.3.2
   FMN C17H19N4O9P + H2O → Phosphate + Riboflavin C17H20N4O6  (cytosol)
   Genes: k141_38_300 or k141_44_55
   Rhea 35587, 35588; KEGG R00548; MetaNetX MNXR95393

2. GTP cyclohydrolase II
   GTP + 3 H2O → 2 5 Diamino 6 hydroxy 4 5 phosphoribosylamino pyrimidine + Formate + 2 H+ + Diphosphate  (cytosol)
   Genes: k141_60_144
   MetaNetX MNXR100454

3. Diaminohydroxyphosphoribosylaminopyrimidine deaminase
   2 5 Diamino 6 hydroxy 4 5 phosphoribosylamino pyrimidine + H2O + H+ → 5-Amino-6-(5'-phosphoribosylamino)uracil + Ammonium  (cytosol)
   Genes: k141_12_35
   MetaNetX MNXR97430

Genes: k141_38_300, k141_44_55, k141_12_35, k141_60_144

Subsystem: Riboflavin metabolism